Cardiolipin Biosynthesis CL(i-12:0/15:0/16:0/18:0) (SMP0311461)

Organism: Mus musculus
Category: Metabolite Pathway / Metabolic

Summary
Cardiolipin (CL) is an important component of the inner mitochondrial membrane where it constitutes about 20% of the total lipid composition. It is essential for the optimal function of numerous enzymes that are involved in mitochondrial energy metabolism (Wikipedia). Cardiolipin biosynthesis occurs mainly in the mitochondria, but there also exists an alternative synthesis route for CDP-diacylglycerol that takes place in the endoplasmic reticulum. This second route may supplement this pathway. All membrane-localized enzymes are coloured dark green in the image. First, dihydroxyacetone phosphate (or glycerone phosphate) from glycolysis is used by the cytosolic enzyme glycerol-3-phosphate dehydrogenase [NAD(+)] to synthesize sn-glycerol 3-phosphate. Second, the mitochondrial outer membrane enzyme glycerol-3-phosphate acyltransferase esterifies an acyl-group to the sn-1 position of sn-glycerol 3-phosphate to form 1-acyl-sn-glycerol 3-phosphate (lysophosphatidic acid or LPA). Third, the enzyme 1-acyl-sn-glycerol-3-phosphate acyltransferase converts LPA into phosphatidic acid (PA or 1,2-diacyl-sn-glycerol 3-phosphate) by esterifying an acyl-group to the sn-2 position of the glycerol backbone. PA is then transferred to the inner mitochondrial membrane to continue cardiolipin synthesis. Fourth, magnesium-dependent phosphatidate cytidylyltransferase catalyzes the conversion of PA into CDP-diacylglycerol. Fifth, CDP-diacylglycerol--glycerol-3-phosphate 3-phosphatidyltransferase synthesizes phosphatidylglycerophosphate (PGP). Sixth, phosphatidylglycerophosphatase and protein-tyrosine phosphatase dephosphorylates PGP to form phosphatidylglycerol (PG). Last, cardiolipin synthase catalyzes the synthesis of cardiolipin by transferring a phosphatidyl group from a second CDP-diacylglycerol to PG. It requires a divalent metal cation cofactor.

Reactions among these elements
1. Dihydroxyacetone phosphate + NADH => Glycerol 3-phosphate + NAD; enzyme: Glycerol-3-phosphate dehydrogenase [NAD(+)], cytoplasmic (Gpd1)
2. Isododecanoyl-CoA + Glycerol 3-phosphate => Coenzyme A + LysoPA(i-12:0/0:0); enzyme: Glycerol-3-phosphate acyltransferase

Proteins
Glycerol-3-phosphate dehydrogenase [NAD(+)], cytoplasmic (Gpd1, P13707); Glycerol-3-phosphate dehydrogenase [NAD(+)], cytoplasmic (Gpd1, Q5DTS5); 1-Acyl-sn-glycerol-3-phosphate acyltransferase epsilon (Agpat5, Q9D1E8); 1-acyl-sn-glycerol-3-phosphate acyltransferase epsilon (Agpat5, Q8CGN6); Phosphatidate cytidylyltransferase 2 (Cds2, Q99L43); Phosphatidate cytidylyltransferase 2 (Cds2, Q6NSU1); CDP-diacylglycerol--glycerol-3-phosphate 3-phosphatidyltransferase, mitochondrial (Pgs1, Q8BHF7); CDP-diacylglycerol--glycerol-3-phosphate 3-phosphatidyltransferase, mitochondrial (Pgs1, Q8R4R7); Phosphatidylglycerophosphatase and protein-tyrosine phosphatase 1 (Ptpmt1, Q66GT5); Phosphatidylglycerophosphatase and protein-tyrosine phosphatase 1 (Ptpmt1, Q9D622); Glycerol-3-phosphate acyltransferase; Cardiolipin synthase

Genes in the diagram
Gpam, Crls1

Metabolites
CDP-DG(16:0/18:0); Coenzyme A; Cytidine monophosphate; Cytidine triphosphate; Dihydroxyacetone phosphate; Glycerol 3-phosphate; Hydrogen Ion; Isododecanoyl-CoA; LysoPA(i-12:0/0:0); NAD; NADH; Pentadecanoyl-CoA; PG(16:0/16:0); Phosphate; Pyrophosphate; Water

References
PMID 3027100, PMID 3755721, PMID 3015943, PMID 1721057, PMID 16682971, PMID 16141072